Histidine Biosynthesis in an organism or community that the file does not name
Subsystem of 2016_01_18_meoh_models (marichards/methanococcus), a genome-scale metabolic model of an organism or community that the file does not name. It holds 10 reactions and 12 genes.

reaction | equation | compartment | EC | gene rule | PMID
5-Amino-2-oxopentanoate:2-oxoglutarate aminotransferase | 2-Oxoglutarate + L-histidinol-phosphate ⇌ L-Glutamate + imidazole acetol-phosphate | cytosol | 2.6.1.9 | mmp1216 and mmp1527 | -
1-(5-Phospho-D-ribosyl)-ATP:pyrophosphate phosphoribosyl-transferase | ATP + PRPP → PPi + Phosphoribosyl-ATP | cytosol | 2.4.2.17 | mmp0947 | -
Phosphoribosyl-ATP pyrophosphohydrolase | H2O + Phosphoribosyl-ATP → PPi + Phosphoribosyl-AMP | cytosol | 3.6.1.31 | mmp0280 and mmp0051 | -
1-(5-phospho-D-ribosyl)-AMP 1,6-hydrolase | H2O + Phosphoribosyl-AMP ⇌ phosphoribosylformiminoaicar-phosphate | cytosol | 3.5.4.19 | mmp0280 and mmp0051 | -
N-(5'-Phospho-D-ribosylformimino)-5-amino-1- | phosphoribosylformiminoaicar-phosphate ⇌ phosphoribulosylformimino-AICAR-phosphate | cytosol | 5.3.1.16 | mmp0417 | -
Imidazole-glycerol-3-phosphate synthase | L-Glutamine + phosphoribulosylformimino-AICAR-phosphate → H+ + L-Glutamate + AICAR + D-erythro-imidazol-glycerol-phosphate | cytosol | 2.4.2.-, 4.1.3.-, 4.3.2.10 | (mmp0256 or mmp1082) and (mmp1722 or mmp1083) | -
D-erythro-1-(Imidazol-4-yl)glycerol 3-phosphate hydro-lyase | D-erythro-imidazol-glycerol-phosphate → H2O + imidazole acetol-phosphate | cytosol | 4.2.1.19 | mmp0548 | -
L-Histidinol-phosphate phosphohydrolase | H2O + L-histidinol-phosphate → H+ + Phosphate + L-Histidinol | cytosol | 3.1.3.15 | mmp0548 | -
L-Histidinol:NAD+ oxidoreductase | NAD + L-Histidinol ⇌ H+ + NADH + L-Histidinal | cytosol | 1.1.1.23 | mmp0968 | -
L-Histidinal:NAD+ oxidoreductase | H2O + NAD + L-Histidinal → 2 H+ + NADH + L-Histidine | cytosol | 1.1.1.23 | mmp0968 | -